ecModel_batch (SysBioChalmers/EnzymeConstrained_humanModels): Leukotriene metabolism (part 7 of 11)
Organism: Homo sapiens
2107 reactions and 220 genes.

1210. (No53)
   pmet_HMR_1088 [cytosol] + 9.4162e-06 prot_Q9Y397 [extracellular] → acetyl-CoA [cytosol] + leukotriene E4 [cytosol]
   Genes: ZDHHC9

1211. (No54)
   pmet_HMR_1088 [cytosol] + 9.4162e-06 prot_Q9H8X9 [extracellular] → acetyl-CoA [cytosol] + leukotriene E4 [cytosol]
   Genes: ZDHHC11

1212. (No55)
   pmet_HMR_1088 [cytosol] + 9.4162e-06 prot_Q5SZD4 [extracellular] → acetyl-CoA [cytosol] + leukotriene E4 [cytosol]
   Genes: GLYATL3

1213. (No56)
   pmet_HMR_1088 [cytosol] + 9.4162e-06 prot_Q9NUE0 [extracellular] → acetyl-CoA [cytosol] + leukotriene E4 [cytosol]
   Genes: ZDHHC18

1214. (No57)
   pmet_HMR_1088 [cytosol] + 9.4162e-06 prot_P0C7U3 [extracellular] → acetyl-CoA [cytosol] + leukotriene E4 [cytosol]
   Genes: ZDHHC11B

1215. (No58)
   pmet_HMR_1088 [cytosol] + 9.4162e-06 prot_Q93015 [extracellular] → acetyl-CoA [cytosol] + leukotriene E4 [cytosol]
   Genes: NAA80

1216. (arm)
   CoA + H+ + N-acetyl-LTE4 → pmet_HMR_1091  (nucleus)
   Genes: ZDHHC6 or HHAT or LPCAT2 or NAT14 or SH3GLB1 or ZDHHC8 or PNPLA3 or NAA10 or PORCN or ZDHHC15 or PLA2G15 or ZDHHC2 or YKT6 or NAT9 or NAA40 or LPCAT3 or NAA50 or NAA60 or LPGAT1 or MBOAT7 or PLAAT2 or NAT10 or ZDHHC4 or ESCO1 or MBOAT2 or NAT8 or LIPT1 or LPCAT1 or ZDHHC7 or ZDHHC5 or ZDHHC1 or ZDHHC12 or ZDHHC3 or ZDHHC19 or NAT16 or ZDHHC16 or ESCO2 or MBOAT1 or LCLAT1 or NAA20 or ZDHHC24 or ZDHHC14 or ZDHHC21 or LPCAT4 or ZDHHC13 or ZDHHC22 or MBOAT4 or ZDHHC20 or DGAT2L6 or ZDHHC23 or SATL1 or ZDHHC17 or ZDHHC9 or ZDHHC11 or GLYATL3 or ZDHHC18 or ZDHHC11B or NAA80

1217. (No1)
   9.4162e-06 prot_Q9H6R6 [extracellular] + pmet_HMR_1091 [nucleus] → acetyl-CoA [nucleus] + leukotriene E4 [nucleus]
   Genes: ZDHHC6

1218. (reversible) (arm)
   acetyl-CoA + leukotriene E4 → pmet_HMR_1091_REV  (nucleus)
   Genes: ZDHHC6 or HHAT or LPCAT2 or NAT14 or SH3GLB1 or ZDHHC8 or PNPLA3 or NAA10 or PORCN or ZDHHC15 or PLA2G15 or ZDHHC2 or YKT6 or NAT9 or NAA40 or LPCAT3 or NAA50 or NAA60 or LPGAT1 or MBOAT7 or PLAAT2 or NAT10 or ZDHHC4 or ESCO1 or MBOAT2 or NAT8 or LIPT1 or LPCAT1 or ZDHHC7 or ZDHHC5 or ZDHHC1 or ZDHHC12 or ZDHHC3 or ZDHHC19 or NAT16 or ZDHHC16 or ESCO2 or MBOAT1 or LCLAT1 or NAA20 or ZDHHC24 or ZDHHC14 or ZDHHC21 or LPCAT4 or ZDHHC13 or ZDHHC22 or MBOAT4 or ZDHHC20 or DGAT2L6 or ZDHHC23 or SATL1 or ZDHHC17 or ZDHHC9 or ZDHHC11 or GLYATL3 or ZDHHC18 or ZDHHC11B or NAA80

1219. (reversible) (No1)
   7.215e-06 prot_Q9H6R6 [extracellular] + pmet_HMR_1091_REV [nucleus] → CoA [nucleus] + H+ [nucleus] + N-acetyl-LTE4 [nucleus]
   Genes: ZDHHC6

1220. (reversible) (No2)
   7.215e-06 prot_Q5VTY9 [extracellular] + pmet_HMR_1091_REV [nucleus] → CoA [nucleus] + H+ [nucleus] + N-acetyl-LTE4 [nucleus]
   Genes: HHAT

1221. (reversible) (No3)
   0.00038389 prot_Q7L5N7 [extracellular] + pmet_HMR_1091_REV [nucleus] → CoA [nucleus] + H+ [nucleus] + N-acetyl-LTE4 [nucleus]
   Genes: LPCAT2

1222. (reversible) (No4)
   7.215e-06 prot_Q8WUY8 [extracellular] + pmet_HMR_1091_REV [nucleus] → CoA [nucleus] + H+ [nucleus] + N-acetyl-LTE4 [nucleus]
   Genes: NAT14

1223. (reversible) (No5)
   7.215e-06 prot_Q9Y371 [extracellular] + pmet_HMR_1091_REV [nucleus] → CoA [nucleus] + H+ [nucleus] + N-acetyl-LTE4 [nucleus]
   Genes: SH3GLB1

1224. (reversible) (No6)
   7.215e-06 prot_Q9ULC8 [extracellular] + pmet_HMR_1091_REV [nucleus] → CoA [nucleus] + H+ [nucleus] + N-acetyl-LTE4 [nucleus]
   Genes: ZDHHC8

1225. (reversible) (No7)
   3.1095e-08 prot_Q9NST1 [extracellular] + pmet_HMR_1091_REV [nucleus] → CoA [nucleus] + H+ [nucleus] + N-acetyl-LTE4 [nucleus]
   Genes: PNPLA3

1226. (reversible) (No8)
   9.2593e-05 prot_P41227 [extracellular] + pmet_HMR_1091_REV [nucleus] → CoA [nucleus] + H+ [nucleus] + N-acetyl-LTE4 [nucleus]
   Genes: NAA10

1227. (reversible) (No9)
   7.215e-06 prot_Q9H237 [extracellular] + pmet_HMR_1091_REV [nucleus] → CoA [nucleus] + H+ [nucleus] + N-acetyl-LTE4 [nucleus]
   Genes: PORCN

1228. (reversible) (No10)
   7.215e-06 prot_Q96MV8 [extracellular] + pmet_HMR_1091_REV [nucleus] → CoA [nucleus] + H+ [nucleus] + N-acetyl-LTE4 [nucleus]
   Genes: ZDHHC15

1229. (reversible) (No11)
   7.215e-06 prot_Q8NCC3 [extracellular] + pmet_HMR_1091_REV [nucleus] → CoA [nucleus] + H+ [nucleus] + N-acetyl-LTE4 [nucleus]
   Genes: PLA2G15

1230. (reversible) (No12)
   7.215e-06 prot_Q9UIJ5 [extracellular] + pmet_HMR_1091_REV [nucleus] → CoA [nucleus] + H+ [nucleus] + N-acetyl-LTE4 [nucleus]
   Genes: ZDHHC2

1231. (reversible) (No13)
   7.215e-06 prot_O15498 [extracellular] + pmet_HMR_1091_REV [nucleus] → CoA [nucleus] + H+ [nucleus] + N-acetyl-LTE4 [nucleus]
   Genes: YKT6

1232. (reversible) (No14)
   7.215e-06 prot_Q9BTE0 [extracellular] + pmet_HMR_1091_REV [nucleus] → CoA [nucleus] + H+ [nucleus] + N-acetyl-LTE4 [nucleus]
   Genes: NAT9

1233. (reversible) (No15)
   7.215e-06 prot_Q86UY6 [extracellular] + pmet_HMR_1091_REV [nucleus] → CoA [nucleus] + H+ [nucleus] + N-acetyl-LTE4 [nucleus]
   Genes: NAA40

1234. (reversible) (No16)
   0.00038389 prot_Q6P1A2 [extracellular] + pmet_HMR_1091_REV [nucleus] → CoA [nucleus] + H+ [nucleus] + N-acetyl-LTE4 [nucleus]
   Genes: LPCAT3

1235. (reversible) (No17)
   0.0015432 prot_Q9GZZ1 [extracellular] + pmet_HMR_1091_REV [nucleus] → CoA [nucleus] + H+ [nucleus] + N-acetyl-LTE4 [nucleus]
   Genes: NAA50

1236. (reversible) (No18)
   7.215e-06 prot_Q9H7X0 [extracellular] + pmet_HMR_1091_REV [nucleus] → CoA [nucleus] + H+ [nucleus] + N-acetyl-LTE4 [nucleus]
   Genes: NAA60

1237. (reversible) (No19)
   7.215e-06 prot_Q92604 [extracellular] + pmet_HMR_1091_REV [nucleus] → CoA [nucleus] + H+ [nucleus] + N-acetyl-LTE4 [nucleus]
   Genes: LPGAT1

1238. (reversible) (No20)
   7.215e-06 prot_Q96N66 [extracellular] + pmet_HMR_1091_REV [nucleus] → CoA [nucleus] + H+ [nucleus] + N-acetyl-LTE4 [nucleus]
   Genes: MBOAT7

1239. (reversible) (No21)
   7.215e-06 prot_Q9NWW9 [extracellular] + pmet_HMR_1091_REV [nucleus] → CoA [nucleus] + H+ [nucleus] + N-acetyl-LTE4 [nucleus]
   Genes: PLAAT2

1240. (reversible) (No22)
   7.215e-06 prot_Q9H0A0 [extracellular] + pmet_HMR_1091_REV [nucleus] → CoA [nucleus] + H+ [nucleus] + N-acetyl-LTE4 [nucleus]
   Genes: NAT10

1241. (reversible) (No23)
   7.215e-06 prot_Q9NPG8 [extracellular] + pmet_HMR_1091_REV [nucleus] → CoA [nucleus] + H+ [nucleus] + N-acetyl-LTE4 [nucleus]
   Genes: ZDHHC4

1242. (reversible) (No24)
   7.215e-06 prot_Q5FWF5 [extracellular] + pmet_HMR_1091_REV [nucleus] → CoA [nucleus] + H+ [nucleus] + N-acetyl-LTE4 [nucleus]
   Genes: ESCO1

1243. (reversible) (No25)
   7.215e-06 prot_Q6ZWT7 [extracellular] + pmet_HMR_1091_REV [nucleus] → CoA [nucleus] + H+ [nucleus] + N-acetyl-LTE4 [nucleus]
   Genes: MBOAT2

1244. (reversible) (No26)
   7.215e-06 prot_Q9UHE5 [extracellular] + pmet_HMR_1091_REV [nucleus] → CoA [nucleus] + H+ [nucleus] + N-acetyl-LTE4 [nucleus]
   Genes: NAT8

1245. (reversible) (No27)
   7.215e-06 prot_Q9Y234 [extracellular] + pmet_HMR_1091_REV [nucleus] → CoA [nucleus] + H+ [nucleus] + N-acetyl-LTE4 [nucleus]
   Genes: LIPT1

1246. (reversible) (No28)
   0.00038389 prot_Q8NF37 [extracellular] + pmet_HMR_1091_REV [nucleus] → CoA [nucleus] + H+ [nucleus] + N-acetyl-LTE4 [nucleus]
   Genes: LPCAT1

1247. (reversible) (No29)
   7.215e-06 prot_Q9NXF8 [extracellular] + pmet_HMR_1091_REV [nucleus] → CoA [nucleus] + H+ [nucleus] + N-acetyl-LTE4 [nucleus]
   Genes: ZDHHC7

1248. (reversible) (No30)
   7.215e-06 prot_Q9C0B5 [extracellular] + pmet_HMR_1091_REV [nucleus] → CoA [nucleus] + H+ [nucleus] + N-acetyl-LTE4 [nucleus]
   Genes: ZDHHC5

1249. (reversible) (No31)
   7.215e-06 prot_Q8WTX9 [extracellular] + pmet_HMR_1091_REV [nucleus] → CoA [nucleus] + H+ [nucleus] + N-acetyl-LTE4 [nucleus]
   Genes: ZDHHC1

1250. (reversible) (No32)
   7.215e-06 prot_Q96GR4 [extracellular] + pmet_HMR_1091_REV [nucleus] → CoA [nucleus] + H+ [nucleus] + N-acetyl-LTE4 [nucleus]
   Genes: ZDHHC12

1251. (reversible) (No33)
   7.215e-06 prot_Q9NYG2 [extracellular] + pmet_HMR_1091_REV [nucleus] → CoA [nucleus] + H+ [nucleus] + N-acetyl-LTE4 [nucleus]
   Genes: ZDHHC3

1252. (reversible) (No34)
   7.215e-06 prot_Q8WVZ1 [extracellular] + pmet_HMR_1091_REV [nucleus] → CoA [nucleus] + H+ [nucleus] + N-acetyl-LTE4 [nucleus]
   Genes: ZDHHC19

1253. (reversible) (No35)
   7.215e-06 prot_Q8N8M0 [extracellular] + pmet_HMR_1091_REV [nucleus] → CoA [nucleus] + H+ [nucleus] + N-acetyl-LTE4 [nucleus]
   Genes: NAT16

1254. (reversible) (No36)
   7.215e-06 prot_Q969W1 [extracellular] + pmet_HMR_1091_REV [nucleus] → CoA [nucleus] + H+ [nucleus] + N-acetyl-LTE4 [nucleus]
   Genes: ZDHHC16

1255. (reversible) (No37)
   7.215e-06 prot_Q56NI9 [extracellular] + pmet_HMR_1091_REV [nucleus] → CoA [nucleus] + H+ [nucleus] + N-acetyl-LTE4 [nucleus]
   Genes: ESCO2

1256. (reversible) (No38)
   7.215e-06 prot_Q6ZNC8 [extracellular] + pmet_HMR_1091_REV [nucleus] → CoA [nucleus] + H+ [nucleus] + N-acetyl-LTE4 [nucleus]
   Genes: MBOAT1

1257. (reversible) (No39)
   7.215e-06 prot_Q6UWP7 [extracellular] + pmet_HMR_1091_REV [nucleus] → CoA [nucleus] + H+ [nucleus] + N-acetyl-LTE4 [nucleus]
   Genes: LCLAT1

1258. (reversible) (No40)
   0.0015432 prot_P61599 [extracellular] + pmet_HMR_1091_REV [nucleus] → CoA [nucleus] + H+ [nucleus] + N-acetyl-LTE4 [nucleus]
   Genes: NAA20

1259. (reversible) (No41)
   7.215e-06 prot_Q6UX98 [extracellular] + pmet_HMR_1091_REV [nucleus] → CoA [nucleus] + H+ [nucleus] + N-acetyl-LTE4 [nucleus]
   Genes: ZDHHC24

1260. (reversible) (No42)
   7.215e-06 prot_Q8IZN3 [extracellular] + pmet_HMR_1091_REV [nucleus] → CoA [nucleus] + H+ [nucleus] + N-acetyl-LTE4 [nucleus]
   Genes: ZDHHC14

1261. (reversible) (No43)
   7.215e-06 prot_Q8IVQ6 [extracellular] + pmet_HMR_1091_REV [nucleus] → CoA [nucleus] + H+ [nucleus] + N-acetyl-LTE4 [nucleus]
   Genes: ZDHHC21

1262. (reversible) (No44)
   0.00038389 prot_Q643R3 [extracellular] + pmet_HMR_1091_REV [nucleus] → CoA [nucleus] + H+ [nucleus] + N-acetyl-LTE4 [nucleus]
   Genes: LPCAT4

1263. (reversible) (No45)
   7.215e-06 prot_Q8IUH4 [extracellular] + pmet_HMR_1091_REV [nucleus] → CoA [nucleus] + H+ [nucleus] + N-acetyl-LTE4 [nucleus]
   Genes: ZDHHC13

1264. (reversible) (No46)
   7.215e-06 prot_Q8N966 [extracellular] + pmet_HMR_1091_REV [nucleus] → CoA [nucleus] + H+ [nucleus] + N-acetyl-LTE4 [nucleus]
   Genes: ZDHHC22

1265. (reversible) (No47)
   7.215e-06 prot_Q96T53 [extracellular] + pmet_HMR_1091_REV [nucleus] → CoA [nucleus] + H+ [nucleus] + N-acetyl-LTE4 [nucleus]
   Genes: MBOAT4

1266. (reversible) (No48)
   7.215e-06 prot_Q5W0Z9 [extracellular] + pmet_HMR_1091_REV [nucleus] → CoA [nucleus] + H+ [nucleus] + N-acetyl-LTE4 [nucleus]
   Genes: ZDHHC20

1267. (reversible) (No49)
   7.215e-06 prot_Q6ZPD8 [extracellular] + pmet_HMR_1091_REV [nucleus] → CoA [nucleus] + H+ [nucleus] + N-acetyl-LTE4 [nucleus]
   Genes: DGAT2L6

1268. (reversible) (No50)
   7.215e-06 prot_Q8IYP9 [extracellular] + pmet_HMR_1091_REV [nucleus] → CoA [nucleus] + H+ [nucleus] + N-acetyl-LTE4 [nucleus]
   Genes: ZDHHC23

1269. (No2)
   9.4162e-06 prot_Q5VTY9 [extracellular] + pmet_HMR_1091 [nucleus] → acetyl-CoA [nucleus] + leukotriene E4 [nucleus]
   Genes: HHAT

1270. (No3)
   0.00038389 prot_Q7L5N7 [extracellular] + pmet_HMR_1091 [nucleus] → acetyl-CoA [nucleus] + leukotriene E4 [nucleus]
   Genes: LPCAT2

1271. (No4)
   9.4162e-06 prot_Q8WUY8 [extracellular] + pmet_HMR_1091 [nucleus] → acetyl-CoA [nucleus] + leukotriene E4 [nucleus]
   Genes: NAT14

1272. (No5)
   4.2735e-08 prot_Q9Y371 [extracellular] + pmet_HMR_1091 [nucleus] → acetyl-CoA [nucleus] + leukotriene E4 [nucleus]
   Genes: SH3GLB1

1273. (No6)
   9.4162e-06 prot_Q9ULC8 [extracellular] + pmet_HMR_1091 [nucleus] → acetyl-CoA [nucleus] + leukotriene E4 [nucleus]
   Genes: ZDHHC8

1274. (No7)
   3.1095e-08 prot_Q9NST1 [extracellular] + pmet_HMR_1091 [nucleus] → acetyl-CoA [nucleus] + leukotriene E4 [nucleus]
   Genes: PNPLA3

1275. (No8)
   9.2593e-05 prot_P41227 [extracellular] + pmet_HMR_1091 [nucleus] → acetyl-CoA [nucleus] + leukotriene E4 [nucleus]
   Genes: NAA10

1276. (No9)
   9.4162e-06 prot_Q9H237 [extracellular] + pmet_HMR_1091 [nucleus] → acetyl-CoA [nucleus] + leukotriene E4 [nucleus]
   Genes: PORCN

1277. (No10)
   9.4162e-06 prot_Q96MV8 [extracellular] + pmet_HMR_1091 [nucleus] → acetyl-CoA [nucleus] + leukotriene E4 [nucleus]
   Genes: ZDHHC15

1278. (No11)
   9.4162e-06 prot_Q8NCC3 [extracellular] + pmet_HMR_1091 [nucleus] → acetyl-CoA [nucleus] + leukotriene E4 [nucleus]
   Genes: PLA2G15

1279. (No12)
   9.4162e-06 prot_Q9UIJ5 [extracellular] + pmet_HMR_1091 [nucleus] → acetyl-CoA [nucleus] + leukotriene E4 [nucleus]
   Genes: ZDHHC2

1280. (No13)
   9.4162e-06 prot_O15498 [extracellular] + pmet_HMR_1091 [nucleus] → acetyl-CoA [nucleus] + leukotriene E4 [nucleus]
   Genes: YKT6

1281. (No14)
   9.4162e-06 prot_Q9BTE0 [extracellular] + pmet_HMR_1091 [nucleus] → acetyl-CoA [nucleus] + leukotriene E4 [nucleus]
   Genes: NAT9

1282. (No15)
   9.4162e-06 prot_Q86UY6 [extracellular] + pmet_HMR_1091 [nucleus] → acetyl-CoA [nucleus] + leukotriene E4 [nucleus]
   Genes: NAA40

1283. (No16)
   0.00038389 prot_Q6P1A2 [extracellular] + pmet_HMR_1091 [nucleus] → acetyl-CoA [nucleus] + leukotriene E4 [nucleus]
   Genes: LPCAT3

1284. (No17)
   0.0015432 prot_Q9GZZ1 [extracellular] + pmet_HMR_1091 [nucleus] → acetyl-CoA [nucleus] + leukotriene E4 [nucleus]
   Genes: NAA50

1285. (No18)
   6.4901e-05 prot_Q9H7X0 [extracellular] + pmet_HMR_1091 [nucleus] → acetyl-CoA [nucleus] + leukotriene E4 [nucleus]
   Genes: NAA60

1286. (No19)
   9.4162e-06 prot_Q92604 [extracellular] + pmet_HMR_1091 [nucleus] → acetyl-CoA [nucleus] + leukotriene E4 [nucleus]
   Genes: LPGAT1

1287. (No20)
   9.4162e-06 prot_Q96N66 [extracellular] + pmet_HMR_1091 [nucleus] → acetyl-CoA [nucleus] + leukotriene E4 [nucleus]
   Genes: MBOAT7

1288. (No21)
   9.4162e-06 prot_Q9NWW9 [extracellular] + pmet_HMR_1091 [nucleus] → acetyl-CoA [nucleus] + leukotriene E4 [nucleus]
   Genes: PLAAT2

1289. (No22)
   9.4162e-06 prot_Q9H0A0 [extracellular] + pmet_HMR_1091 [nucleus] → acetyl-CoA [nucleus] + leukotriene E4 [nucleus]
   Genes: NAT10

1290. (No23)
   9.4162e-06 prot_Q9NPG8 [extracellular] + pmet_HMR_1091 [nucleus] → acetyl-CoA [nucleus] + leukotriene E4 [nucleus]
   Genes: ZDHHC4

1291. (No24)
   9.4162e-06 prot_Q5FWF5 [extracellular] + pmet_HMR_1091 [nucleus] → acetyl-CoA [nucleus] + leukotriene E4 [nucleus]
   Genes: ESCO1

1292. (No25)
   9.4162e-06 prot_Q6ZWT7 [extracellular] + pmet_HMR_1091 [nucleus] → acetyl-CoA [nucleus] + leukotriene E4 [nucleus]
   Genes: MBOAT2

1293. (No26)
   9.4162e-06 prot_Q9UHE5 [extracellular] + pmet_HMR_1091 [nucleus] → acetyl-CoA [nucleus] + leukotriene E4 [nucleus]
   Genes: NAT8

1294. (No27)
   9.4162e-06 prot_Q9Y234 [extracellular] + pmet_HMR_1091 [nucleus] → acetyl-CoA [nucleus] + leukotriene E4 [nucleus]
   Genes: LIPT1

1295. (No28)
   0.00038389 prot_Q8NF37 [extracellular] + pmet_HMR_1091 [nucleus] → acetyl-CoA [nucleus] + leukotriene E4 [nucleus]
   Genes: LPCAT1

1296. (No29)
   9.4162e-06 prot_Q9NXF8 [extracellular] + pmet_HMR_1091 [nucleus] → acetyl-CoA [nucleus] + leukotriene E4 [nucleus]
   Genes: ZDHHC7

1297. (No30)
   9.4162e-06 prot_Q9C0B5 [extracellular] + pmet_HMR_1091 [nucleus] → acetyl-CoA [nucleus] + leukotriene E4 [nucleus]
   Genes: ZDHHC5

1298. (No31)
   9.4162e-06 prot_Q8WTX9 [extracellular] + pmet_HMR_1091 [nucleus] → acetyl-CoA [nucleus] + leukotriene E4 [nucleus]
   Genes: ZDHHC1

1299. (No32)
   9.4162e-06 prot_Q96GR4 [extracellular] + pmet_HMR_1091 [nucleus] → acetyl-CoA [nucleus] + leukotriene E4 [nucleus]
   Genes: ZDHHC12

1300. (No33)
   9.4162e-06 prot_Q9NYG2 [extracellular] + pmet_HMR_1091 [nucleus] → acetyl-CoA [nucleus] + leukotriene E4 [nucleus]
   Genes: ZDHHC3

1301. (No34)
   9.4162e-06 prot_Q8WVZ1 [extracellular] + pmet_HMR_1091 [nucleus] → acetyl-CoA [nucleus] + leukotriene E4 [nucleus]
   Genes: ZDHHC19

1302. (No35)
   9.4162e-06 prot_Q8N8M0 [extracellular] + pmet_HMR_1091 [nucleus] → acetyl-CoA [nucleus] + leukotriene E4 [nucleus]
   Genes: NAT16

1303. (No36)
   9.4162e-06 prot_Q969W1 [extracellular] + pmet_HMR_1091 [nucleus] → acetyl-CoA [nucleus] + leukotriene E4 [nucleus]
   Genes: ZDHHC16

1304. (No37)
   9.4162e-06 prot_Q56NI9 [extracellular] + pmet_HMR_1091 [nucleus] → acetyl-CoA [nucleus] + leukotriene E4 [nucleus]
   Genes: ESCO2

1305. (No38)
   9.4162e-06 prot_Q6ZNC8 [extracellular] + pmet_HMR_1091 [nucleus] → acetyl-CoA [nucleus] + leukotriene E4 [nucleus]
   Genes: MBOAT1

1306. (No39)
   9.4162e-06 prot_Q6UWP7 [extracellular] + pmet_HMR_1091 [nucleus] → acetyl-CoA [nucleus] + leukotriene E4 [nucleus]
   Genes: LCLAT1

1307. (No40)
   0.0015432 prot_P61599 [extracellular] + pmet_HMR_1091 [nucleus] → acetyl-CoA [nucleus] + leukotriene E4 [nucleus]
   Genes: NAA20

1308. (No41)
   9.4162e-06 prot_Q6UX98 [extracellular] + pmet_HMR_1091 [nucleus] → acetyl-CoA [nucleus] + leukotriene E4 [nucleus]
   Genes: ZDHHC24

1309. (No42)
   9.4162e-06 prot_Q8IZN3 [extracellular] + pmet_HMR_1091 [nucleus] → acetyl-CoA [nucleus] + leukotriene E4 [nucleus]
   Genes: ZDHHC14

1310. (No43)
   9.4162e-06 prot_Q8IVQ6 [extracellular] + pmet_HMR_1091 [nucleus] → acetyl-CoA [nucleus] + leukotriene E4 [nucleus]
   Genes: ZDHHC21

1311. (No44)
   0.00038389 prot_Q643R3 [extracellular] + pmet_HMR_1091 [nucleus] → acetyl-CoA [nucleus] + leukotriene E4 [nucleus]
   Genes: LPCAT4

1312. (No45)
   9.4162e-06 prot_Q8IUH4 [extracellular] + pmet_HMR_1091 [nucleus] → acetyl-CoA [nucleus] + leukotriene E4 [nucleus]
   Genes: ZDHHC13

1313. (No46)
   9.4162e-06 prot_Q8N966 [extracellular] + pmet_HMR_1091 [nucleus] → acetyl-CoA [nucleus] + leukotriene E4 [nucleus]
   Genes: ZDHHC22

1314. (No47)
   9.4162e-06 prot_Q96T53 [extracellular] + pmet_HMR_1091 [nucleus] → acetyl-CoA [nucleus] + leukotriene E4 [nucleus]
   Genes: MBOAT4

1315. (No48)
   9.4162e-06 prot_Q5W0Z9 [extracellular] + pmet_HMR_1091 [nucleus] → acetyl-CoA [nucleus] + leukotriene E4 [nucleus]
   Genes: ZDHHC20

1316. (No49)
   9.4162e-06 prot_Q6ZPD8 [extracellular] + pmet_HMR_1091 [nucleus] → acetyl-CoA [nucleus] + leukotriene E4 [nucleus]
   Genes: DGAT2L6

1317. (No50)
   9.4162e-06 prot_Q8IYP9 [extracellular] + pmet_HMR_1091 [nucleus] → acetyl-CoA [nucleus] + leukotriene E4 [nucleus]
   Genes: ZDHHC23

1318. (No51)
   9.4162e-06 prot_Q86VE3 [extracellular] + pmet_HMR_1091 [nucleus] → acetyl-CoA [nucleus] + leukotriene E4 [nucleus]
   Genes: SATL1

1319. (No52)
   9.4162e-06 prot_Q8IUH5 [extracellular] + pmet_HMR_1091 [nucleus] → acetyl-CoA [nucleus] + leukotriene E4 [nucleus]
   Genes: ZDHHC17

1320. (No53)
   9.4162e-06 prot_Q9Y397 [extracellular] + pmet_HMR_1091 [nucleus] → acetyl-CoA [nucleus] + leukotriene E4 [nucleus]
   Genes: ZDHHC9

1321. (No54)
   9.4162e-06 prot_Q9H8X9 [extracellular] + pmet_HMR_1091 [nucleus] → acetyl-CoA [nucleus] + leukotriene E4 [nucleus]
   Genes: ZDHHC11

1322. (No55)
   9.4162e-06 prot_Q5SZD4 [extracellular] + pmet_HMR_1091 [nucleus] → acetyl-CoA [nucleus] + leukotriene E4 [nucleus]
   Genes: GLYATL3

1323. (No56)
   9.4162e-06 prot_Q9NUE0 [extracellular] + pmet_HMR_1091 [nucleus] → acetyl-CoA [nucleus] + leukotriene E4 [nucleus]
   Genes: ZDHHC18

1324. (No57)
   9.4162e-06 prot_P0C7U3 [extracellular] + pmet_HMR_1091 [nucleus] → acetyl-CoA [nucleus] + leukotriene E4 [nucleus]
   Genes: ZDHHC11B

1325. (No58)
   9.4162e-06 prot_Q93015 [extracellular] + pmet_HMR_1091 [nucleus] → acetyl-CoA [nucleus] + leukotriene E4 [nucleus]
   Genes: NAA80

1326. (arm)
   5,6-epoxytetraene + H2O + NADP+ → pmet_HMR_1093  (cytosol)
   Genes: ALOX5 or ALOX12 or ENSG00000275565

1327. (No1)
   0.034722 prot_P09917 [extracellular] + pmet_HMR_1093 [cytosol] → H+ [cytosol] + leukotriene A4 [cytosol] + NADPH [cytosol] + O2 [cytosol]
   Genes: ALOX5

1328. (reversible) (arm)
   H+ + leukotriene A4 + NADPH + O2 → pmet_HMR_1093_REV  (cytosol)
   Genes: ALOX5 or ALOX12 or ENSG00000275565

1329. (reversible) (No1)
   0.034722 prot_P09917 [extracellular] + pmet_HMR_1093_REV [cytosol] → 5,6-epoxytetraene [cytosol] + H2O [cytosol] + NADP+ [cytosol]
   Genes: ALOX5

1330. (reversible) (No2)
   2.1204e-05 prot_P18054 [extracellular] + pmet_HMR_1093_REV [cytosol] → 5,6-epoxytetraene [cytosol] + H2O [cytosol] + NADP+ [cytosol]
   Genes: ALOX12

1331. (No2)
   6.0386e-06 prot_P18054 [extracellular] + pmet_HMR_1093 [cytosol] → H+ [cytosol] + leukotriene A4 [cytosol] + NADPH [cytosol] + O2 [cytosol]
   Genes: ALOX12

1332. (No1)
   15-oxo-lipoxin A4 [cytosol] + H+ [cytosol] + NADH [cytosol] + 5.5556e-06 prot_P15428 [extracellular] → lipoxin A4 [cytosol] + NAD+ [cytosol]
   Genes: HPGD

1333. (reversible) (No1)
   lipoxin A4 [cytosol] + NAD+ [cytosol] + 5.9102e-06 prot_P15428 [extracellular] → 15-oxo-lipoxin A4 [cytosol] + H+ [cytosol] + NADH [cytosol]
   Genes: HPGD

1334. (reversible) (arm)
   15-oxo-lipoxin A4 + H+ + NADPH → pmet_HMR_1098_REV  (cytosol)
   Genes: HSD17B14 or HSD3B7 or DHRS2 or HTATIP2 or ENSG00000112474 or RDH10 or MDH1B or RDH12 or CBR4 or CTBP1 or RDH13 or BDH2 or HSD11B1L or SDR9C7 or SDR16C5 or HSD11B2 or SDR42E2 or SDR42E1 or WWOX or AKR1C1 or ADH5 or AKR1B10 or HSD17B11 or AKR1C4 or HSD17B8 or ENSG00000225312 or AKR1B15 or ENSG00000228357 or ENSG00000228712 or ENSG00000232357 or RDH14

1335. (reversible) (No1)
   1.5518e-06 prot_Q9BPX1 [extracellular] + pmet_HMR_1098_REV [cytosol] → 13,14-dihydro-15-oxo-lipoxin A4 [cytosol] + NADP+ [cytosol]
   Genes: HSD17B14

1336. (arm)
   13,14-dihydro-15-oxo-lipoxin A4 + NADP+ → pmet_HMR_1098  (cytosol)
   Genes: HSD17B14 or HSD3B7 or DHRS2 or HTATIP2 or ENSG00000112474 or RDH10 or MDH1B or RDH12 or CBR4 or CTBP1 or RDH13 or BDH2 or HSD11B1L or SDR9C7 or SDR16C5 or HSD11B2 or SDR42E2 or SDR42E1 or WWOX or AKR1C1 or ADH5 or AKR1B10 or HSD17B11 or AKR1C4 or HSD17B8 or ENSG00000225312 or AKR1B15 or ENSG00000228357 or ENSG00000228712 or ENSG00000232357 or RDH14

1337. (No1)
   1.1067e-06 prot_Q9BPX1 [extracellular] + pmet_HMR_1098 [cytosol] → 15-oxo-lipoxin A4 [cytosol] + H+ [cytosol] + NADPH [cytosol]
   Genes: HSD17B14

1338. (No2)
   0.0015753 prot_Q9H2F3 [extracellular] + pmet_HMR_1098 [cytosol] → 15-oxo-lipoxin A4 [cytosol] + H+ [cytosol] + NADPH [cytosol]
   Genes: HSD3B7

1339. (No3)
   1.1067e-06 prot_Q13268 [extracellular] + pmet_HMR_1098 [cytosol] → 15-oxo-lipoxin A4 [cytosol] + H+ [cytosol] + NADPH [cytosol]
   Genes: DHRS2

1340. (No4)
   1.1067e-06 prot_Q9BUP3 [extracellular] + pmet_HMR_1098 [cytosol] → 15-oxo-lipoxin A4 [cytosol] + H+ [cytosol] + NADPH [cytosol]
   Genes: HTATIP2

1341. (No5)
   4.7893e-05 prot_Q92506 [extracellular] + pmet_HMR_1098 [cytosol] → 15-oxo-lipoxin A4 [cytosol] + H+ [cytosol] + NADPH [cytosol]
   Genes: ENSG00000112474

1342. (No6)
   0.15432 prot_Q8IZV5 [extracellular] + pmet_HMR_1098 [cytosol] → 15-oxo-lipoxin A4 [cytosol] + H+ [cytosol] + NADPH [cytosol]
   Genes: RDH10

1343. (No7)
   1.1067e-06 prot_Q5I0G3 [extracellular] + pmet_HMR_1098 [cytosol] → 15-oxo-lipoxin A4 [cytosol] + H+ [cytosol] + NADPH [cytosol]
   Genes: MDH1B

1344. (No8)
   1.1067e-06 prot_Q96NR8 [extracellular] + pmet_HMR_1098 [cytosol] → 15-oxo-lipoxin A4 [cytosol] + H+ [cytosol] + NADPH [cytosol]
   Genes: RDH12

1345. (No9)
   1.1067e-06 prot_Q8N4T8 [extracellular] + pmet_HMR_1098 [cytosol] → 15-oxo-lipoxin A4 [cytosol] + H+ [cytosol] + NADPH [cytosol]
   Genes: CBR4

1346. (No10)
   1.1067e-06 prot_Q13363 [extracellular] + pmet_HMR_1098 [cytosol] → 15-oxo-lipoxin A4 [cytosol] + H+ [cytosol] + NADPH [cytosol]
   Genes: CTBP1

1347. (No11)
   1.1067e-06 prot_Q8NBN7 [extracellular] + pmet_HMR_1098 [cytosol] → 15-oxo-lipoxin A4 [cytosol] + H+ [cytosol] + NADPH [cytosol]
   Genes: RDH13

1348. (No12)
   0.00054825 prot_Q9BUT1 [extracellular] + pmet_HMR_1098 [cytosol] → 15-oxo-lipoxin A4 [cytosol] + H+ [cytosol] + NADPH [cytosol]
   Genes: BDH2

1349. (No13)
   1.1067e-06 prot_Q7Z5J1 [extracellular] + pmet_HMR_1098 [cytosol] → 15-oxo-lipoxin A4 [cytosol] + H+ [cytosol] + NADPH [cytosol]
   Genes: HSD11B1L

1350. (No14)
   1.1067e-06 prot_Q8NEX9 [extracellular] + pmet_HMR_1098 [cytosol] → 15-oxo-lipoxin A4 [cytosol] + H+ [cytosol] + NADPH [cytosol]
   Genes: SDR9C7

1351. (No15)
   0.013889 prot_Q8N3Y7 [extracellular] + pmet_HMR_1098 [cytosol] → 15-oxo-lipoxin A4 [cytosol] + H+ [cytosol] + NADPH [cytosol]
   Genes: SDR16C5

1352. (No16)
   1.1067e-06 prot_P80365 [extracellular] + pmet_HMR_1098 [cytosol] → 15-oxo-lipoxin A4 [cytosol] + H+ [cytosol] + NADPH [cytosol]
   Genes: HSD11B2

1353. (No17)
   1.1067e-06 prot_A6NKP2 [extracellular] + pmet_HMR_1098 [cytosol] → 15-oxo-lipoxin A4 [cytosol] + H+ [cytosol] + NADPH [cytosol]
   Genes: SDR42E2

1354. (No18)
   1.1067e-06 prot_Q8WUS8 [extracellular] + pmet_HMR_1098 [cytosol] → 15-oxo-lipoxin A4 [cytosol] + H+ [cytosol] + NADPH [cytosol]
   Genes: SDR42E1

1355. (No19)
   1.1067e-06 prot_Q9NZC7 [extracellular] + pmet_HMR_1098 [cytosol] → 15-oxo-lipoxin A4 [cytosol] + H+ [cytosol] + NADPH [cytosol]
   Genes: WWOX

1356. (No20)
   0.00018275 prot_Q04828 [extracellular] + pmet_HMR_1098 [cytosol] → 15-oxo-lipoxin A4 [cytosol] + H+ [cytosol] + NADPH [cytosol]
   Genes: AKR1C1

1357. (No21)
   9.812e-07 prot_P11766 [extracellular] + pmet_HMR_1098 [cytosol] → 15-oxo-lipoxin A4 [cytosol] + H+ [cytosol] + NADPH [cytosol]
   Genes: ADH5

1358. (No22)
   1.1067e-06 prot_O60218 [extracellular] + pmet_HMR_1098 [cytosol] → 15-oxo-lipoxin A4 [cytosol] + H+ [cytosol] + NADPH [cytosol]
   Genes: AKR1B10

1359. (No23)
   4.7893e-05 prot_Q8NBQ5 [extracellular] + pmet_HMR_1098 [cytosol] → 15-oxo-lipoxin A4 [cytosol] + H+ [cytosol] + NADPH [cytosol]
   Genes: HSD17B11

1360. (No24)
   1.1067e-06 prot_P17516 [extracellular] + pmet_HMR_1098 [cytosol] → 15-oxo-lipoxin A4 [cytosol] + H+ [cytosol] + NADPH [cytosol]
   Genes: AKR1C4

1361. (No25)
   4.7893e-05 prot_C9JRZ8 [extracellular] + pmet_HMR_1098 [cytosol] → 15-oxo-lipoxin A4 [cytosol] + H+ [cytosol] + NADPH [cytosol]
   Genes: HSD17B8

1362. (No26)
   1.1067e-06 prot_Q9HBH5 [extracellular] + pmet_HMR_1098 [cytosol] → 15-oxo-lipoxin A4 [cytosol] + H+ [cytosol] + NADPH [cytosol]
   Genes: ENSG00000225312

1363. (No1)
   13,14-dihydro-15-oxo-lipoxin A4 [cytosol] + H+ [cytosol] + NADPH [cytosol] + 5.5556e-06 prot_P15428 [extracellular] → 13,14-dihydro-lipoxin A4 [cytosol] + NADP+ [cytosol]
   Genes: HPGD

1364. (reversible) (No1)
   13,14-dihydro-lipoxin A4 [cytosol] + NADP+ [cytosol] + 5.5556e-06 prot_P15428 [extracellular] → 13,14-dihydro-15-oxo-lipoxin A4 [cytosol] + H+ [cytosol] + NADPH [cytosol]
   Genes: HPGD

1365. (reversible) (No2)
   0.0015753 prot_Q9H2F3 [extracellular] + pmet_HMR_1098_REV [cytosol] → 13,14-dihydro-15-oxo-lipoxin A4 [cytosol] + NADP+ [cytosol]
   Genes: HSD3B7

1366. (reversible) (No3)
   1.5518e-06 prot_Q13268 [extracellular] + pmet_HMR_1098_REV [cytosol] → 13,14-dihydro-15-oxo-lipoxin A4 [cytosol] + NADP+ [cytosol]
   Genes: DHRS2

1367. (reversible) (No4)
   1.5518e-06 prot_Q9BUP3 [extracellular] + pmet_HMR_1098_REV [cytosol] → 13,14-dihydro-15-oxo-lipoxin A4 [cytosol] + NADP+ [cytosol]
   Genes: HTATIP2

1368. (reversible) (No5)
   4.7893e-05 prot_Q92506 [extracellular] + pmet_HMR_1098_REV [cytosol] → 13,14-dihydro-15-oxo-lipoxin A4 [cytosol] + NADP+ [cytosol]
   Genes: ENSG00000112474

1369. (reversible) (No6)
   0.50505 prot_Q8IZV5 [extracellular] + pmet_HMR_1098_REV [cytosol] → 13,14-dihydro-15-oxo-lipoxin A4 [cytosol] + NADP+ [cytosol]
   Genes: RDH10

1370. (reversible) (No7)
   1.5518e-06 prot_Q5I0G3 [extracellular] + pmet_HMR_1098_REV [cytosol] → 13,14-dihydro-15-oxo-lipoxin A4 [cytosol] + NADP+ [cytosol]
   Genes: MDH1B

1371. (reversible) (No8)
   1.5518e-06 prot_Q96NR8 [extracellular] + pmet_HMR_1098_REV [cytosol] → 13,14-dihydro-15-oxo-lipoxin A4 [cytosol] + NADP+ [cytosol]
   Genes: RDH12

1372. (reversible) (No9)
   1.5518e-06 prot_Q8N4T8 [extracellular] + pmet_HMR_1098_REV [cytosol] → 13,14-dihydro-15-oxo-lipoxin A4 [cytosol] + NADP+ [cytosol]
   Genes: CBR4

1373. (reversible) (No10)
   1.5518e-06 prot_Q13363 [extracellular] + pmet_HMR_1098_REV [cytosol] → 13,14-dihydro-15-oxo-lipoxin A4 [cytosol] + NADP+ [cytosol]
   Genes: CTBP1

1374. (reversible) (No11)
   1.5518e-06 prot_Q8NBN7 [extracellular] + pmet_HMR_1098_REV [cytosol] → 13,14-dihydro-15-oxo-lipoxin A4 [cytosol] + NADP+ [cytosol]
   Genes: RDH13

1375. (reversible) (No12)
   0.00054825 prot_Q9BUT1 [extracellular] + pmet_HMR_1098_REV [cytosol] → 13,14-dihydro-15-oxo-lipoxin A4 [cytosol] + NADP+ [cytosol]
   Genes: BDH2

1376. (reversible) (No13)
   1.5518e-06 prot_Q7Z5J1 [extracellular] + pmet_HMR_1098_REV [cytosol] → 13,14-dihydro-15-oxo-lipoxin A4 [cytosol] + NADP+ [cytosol]
   Genes: HSD11B1L

1377. (reversible) (No14)
   1.5518e-06 prot_Q8NEX9 [extracellular] + pmet_HMR_1098_REV [cytosol] → 13,14-dihydro-15-oxo-lipoxin A4 [cytosol] + NADP+ [cytosol]
   Genes: SDR9C7

1378. (reversible) (No15)
   0.013889 prot_Q8N3Y7 [extracellular] + pmet_HMR_1098_REV [cytosol] → 13,14-dihydro-15-oxo-lipoxin A4 [cytosol] + NADP+ [cytosol]
   Genes: SDR16C5

1379. (reversible) (No16)
   1.5518e-06 prot_P80365 [extracellular] + pmet_HMR_1098_REV [cytosol] → 13,14-dihydro-15-oxo-lipoxin A4 [cytosol] + NADP+ [cytosol]
   Genes: HSD11B2

1380. (reversible) (No17)
   1.5518e-06 prot_A6NKP2 [extracellular] + pmet_HMR_1098_REV [cytosol] → 13,14-dihydro-15-oxo-lipoxin A4 [cytosol] + NADP+ [cytosol]
   Genes: SDR42E2

1381. (reversible) (No18)
   1.5518e-06 prot_Q8WUS8 [extracellular] + pmet_HMR_1098_REV [cytosol] → 13,14-dihydro-15-oxo-lipoxin A4 [cytosol] + NADP+ [cytosol]
   Genes: SDR42E1

1382. (reversible) (No19)
   1.5518e-06 prot_Q9NZC7 [extracellular] + pmet_HMR_1098_REV [cytosol] → 13,14-dihydro-15-oxo-lipoxin A4 [cytosol] + NADP+ [cytosol]
   Genes: WWOX

1383. (reversible) (No20)
   0.00019425 prot_Q04828 [extracellular] + pmet_HMR_1098_REV [cytosol] → 13,14-dihydro-15-oxo-lipoxin A4 [cytosol] + NADP+ [cytosol]
   Genes: AKR1C1

1384. (reversible) (No21)
   5.7774e-08 prot_P11766 [extracellular] + pmet_HMR_1098_REV [cytosol] → 13,14-dihydro-15-oxo-lipoxin A4 [cytosol] + NADP+ [cytosol]
   Genes: ADH5

1385. (reversible) (No22)
   1.5518e-06 prot_O60218 [extracellular] + pmet_HMR_1098_REV [cytosol] → 13,14-dihydro-15-oxo-lipoxin A4 [cytosol] + NADP+ [cytosol]
   Genes: AKR1B10

1386. (reversible) (No23)
   4.7893e-05 prot_Q8NBQ5 [extracellular] + pmet_HMR_1098_REV [cytosol] → 13,14-dihydro-15-oxo-lipoxin A4 [cytosol] + NADP+ [cytosol]
   Genes: HSD17B11

1387. (reversible) (No24)
   0.0036075 prot_P17516 [extracellular] + pmet_HMR_1098_REV [cytosol] → 13,14-dihydro-15-oxo-lipoxin A4 [cytosol] + NADP+ [cytosol]
   Genes: AKR1C4

1388. (reversible) (No25)
   4.7893e-05 prot_C9JRZ8 [extracellular] + pmet_HMR_1098_REV [cytosol] → 13,14-dihydro-15-oxo-lipoxin A4 [cytosol] + NADP+ [cytosol]
   Genes: HSD17B8

1389. (reversible) (No26)
   1.5518e-06 prot_Q9HBH5 [extracellular] + pmet_HMR_1098_REV [cytosol] → 13,14-dihydro-15-oxo-lipoxin A4 [cytosol] + NADP+ [cytosol]
   Genes: ENSG00000225312

1390. (arm)
   5-oxo-6-trans-LTB4 + H+ + NADPH → pmet_HMR_1146  (cytosol)
   Genes: DHRS4 or CBR1 or CBR3 or ENSG00000284807

1391. (No1)
   1.5518e-06 prot_Q9BTZ2 [extracellular] + pmet_HMR_1146 [cytosol] → 6-trans-LTB4 [cytosol] + NADP+ [cytosol]
   Genes: DHRS4

1392. (reversible) (arm)
   6-trans-LTB4 + NADP+ → pmet_HMR_1146_REV  (cytosol)
   Genes: DHRS4 or CBR1 or CBR3 or ENSG00000284807

1393. (reversible) (No1)
   1.1431e-06 prot_Q9BTZ2 [extracellular] + pmet_HMR_1146_REV [cytosol] → 5-oxo-6-trans-LTB4 [cytosol] + H+ [cytosol] + NADPH [cytosol]
   Genes: DHRS4

1394. (arm)
   5-oxo-6-trans-LTB4 + H+ + NADPH → pmet_HMR_1149  (cytosol)
   Genes: CYP3A43 or CYP2D6 or CYP3A5 or CYP2C18 or CYP2E1 or CYP2J2 or CYP19A1 or CYP1B1 or CYP2C9 or CYP2C8 or CYP1A1 or CYP1A2 or CYP4B1 or CYP2U1 or CYP3A4 or CYP3A7 or CYP2S1 or CYP4F11 or CYP4Z1 or CYP4F12 or CYP4X1 or CYP4F8 or CYP2B6 or CYP2F1 or CYP2A13 or CYP2A7 or CYP2A6 or ENSG00000272532 or ENSG00000275211 or ENSG00000280905 or CYP3A7-CYP3A51P or ENSG00000282966 or ENSG00000283284

1395. (No1)
   2.1786e-05 prot_Q9HB55 [extracellular] + pmet_HMR_1149 [cytosol] → 6,7-dihydro-5-oxo-LTB4 [cytosol] + NADP+ [cytosol]
   Genes: CYP3A43

1396. (arm)
   6,7-dihydro-5-oxo-LTB4 + H+ + NADPH → pmet_HMR_1153  (cytosol)
   Genes: CYP3A43 or CYP2D6 or CYP3A5 or CYP2C18 or CYP2E1 or CYP2J2 or CYP19A1 or CYP1B1 or CYP2C9 or CYP2C8 or CYP1A1 or CYP1A2 or CYP4B1 or CYP2U1 or CYP3A4 or CYP3A7 or CYP2C19 or CYP2S1 or CYP4F11 or CYP4Z1 or CYP4F12 or CYP4X1 or CYP4F8 or CYP2B6 or CYP2F1 or CYP2A13 or CYP2A7 or CYP2A6 or ENSG00000272532 or ENSG00000275211 or ENSG00000280905 or CYP3A7-CYP3A51P or ENSG00000282966 or ENSG00000283284

1397. (No1)
   2.1786e-05 prot_Q9HB55 [extracellular] + pmet_HMR_1153 [cytosol] → 6,7-dihydro-LTB4 [cytosol] + NADP+ [cytosol]
   Genes: CYP3A43

1398. (reversible) (arm)
   6,7-dihydro-LTB4 + NADP+ → pmet_HMR_1153_REV  (cytosol)
   Genes: CYP3A43 or CYP2D6 or CYP3A5 or CYP2C18 or CYP2E1 or CYP2J2 or CYP19A1 or CYP1B1 or CYP2C9 or CYP2C8 or CYP1A1 or CYP1A2 or CYP4B1 or CYP2U1 or CYP3A4 or CYP3A7 or CYP2C19 or CYP2S1 or CYP4F11 or CYP4Z1 or CYP4F12 or CYP4X1 or CYP4F8 or CYP2B6 or CYP2F1 or CYP2A13 or CYP2A7 or CYP2A6 or ENSG00000272532 or ENSG00000275211 or ENSG00000280905 or CYP3A7-CYP3A51P or ENSG00000282966 or ENSG00000283284

1399. (reversible) (No1)
   2.2694e-06 prot_Q9HB55 [extracellular] + pmet_HMR_1153_REV [cytosol] → 6,7-dihydro-5-oxo-LTB4 [cytosol] + H+ [cytosol] + NADPH [cytosol]
   Genes: CYP3A43

1400. (reversible) (arm)
   6,7-dihydro-5-oxo-LTB4 + NADP+ → pmet_HMR_1149_REV  (cytosol)
   Genes: CYP3A43 or CYP2D6 or CYP3A5 or CYP2C18 or CYP2E1 or CYP2J2 or CYP19A1 or CYP1B1 or CYP2C9 or CYP2C8 or CYP1A1 or CYP1A2 or CYP4B1 or CYP2U1 or CYP3A4 or CYP3A7 or CYP2S1 or CYP4F11 or CYP4Z1 or CYP4F12 or CYP4X1 or CYP4F8 or CYP2B6 or CYP2F1 or CYP2A13 or CYP2A7 or CYP2A6 or ENSG00000272532 or ENSG00000275211 or ENSG00000280905 or CYP3A7-CYP3A51P or ENSG00000282966 or ENSG00000283284

1401. (reversible) (No1)
   2.2694e-06 prot_Q9HB55 [extracellular] + pmet_HMR_1149_REV [cytosol] → 5-oxo-6-trans-LTB4 [cytosol] + H+ [cytosol] + NADPH [cytosol]
   Genes: CYP3A43

1402. (reversible) (No2)
   2.2694e-06 prot_P10635 [extracellular] + pmet_HMR_1149_REV [cytosol] → 5-oxo-6-trans-LTB4 [cytosol] + H+ [cytosol] + NADPH [cytosol]
   Genes: CYP2D6

1403. (reversible) (No3)
   2.2694e-06 prot_P20815 [extracellular] + pmet_HMR_1149_REV [cytosol] → 5-oxo-6-trans-LTB4 [cytosol] + H+ [cytosol] + NADPH [cytosol]
   Genes: CYP3A5

1404. (reversible) (No4)
   2.2694e-06 prot_P33260 [extracellular] + pmet_HMR_1149_REV [cytosol] → 5-oxo-6-trans-LTB4 [cytosol] + H+ [cytosol] + NADPH [cytosol]
   Genes: CYP2C18

1405. (reversible) (No5)
   6.5669e-06 prot_P05181 [extracellular] + pmet_HMR_1149_REV [cytosol] → 5-oxo-6-trans-LTB4 [cytosol] + H+ [cytosol] + NADPH [cytosol]
   Genes: CYP2E1

1406. (reversible) (No6)
   2.2694e-06 prot_P51589 [extracellular] + pmet_HMR_1149_REV [cytosol] → 5-oxo-6-trans-LTB4 [cytosol] + H+ [cytosol] + NADPH [cytosol]
   Genes: CYP2J2

1407. (reversible) (No7)
   5.3163e-06 prot_P11511 [extracellular] + pmet_HMR_1149_REV [cytosol] → 5-oxo-6-trans-LTB4 [cytosol] + H+ [cytosol] + NADPH [cytosol]
   Genes: CYP19A1

1408. (reversible) (No8)
   2.2694e-06 prot_Q16678 [extracellular] + pmet_HMR_1149_REV [cytosol] → 5-oxo-6-trans-LTB4 [cytosol] + H+ [cytosol] + NADPH [cytosol]
   Genes: CYP1B1